Glutathione metabolism - Shewanella baltica OS223
KEGG pathway sbp00480
Organism: Shewanella baltica OS223 (Prokaryotes > Bacteria > other Gammaproteobacteria > Shewanella)
Projected from a reference pathway through KEGG orthologs, so not all of it need apply to this organism.
Class: Metabolism > Metabolism of other amino acids

Glutathione biosynthesis, glutamate => glutathione (module M00118, complete in this genome)
1) L-Glutamate => gamma-L-Glutamyl-L-cysteine. ATP + L-Glutamate + L-Cysteine <=> ADP + Orthophosphate + gamma-L-Glutamyl-L-cysteine (R00894, EC 6.3.2.2). Catalysed by glutamate---cysteine ligase: Sbal223_3260.
2) gamma-L-Glutamyl-L-cysteine => Glutathione. ATP + gamma-L-Glutamyl-L-cysteine + Glycine <=> ADP + Orthophosphate + Glutathione (R00497, EC 6.3.2.3). Catalysed by glutathione synthase: Sbal223_0833.

Further reactions
- 5-Oxoproline => L-Glutamate. ATP + 5-Oxoproline + 2 H2O <=> ADP + Orthophosphate + L-Glutamate (R00251, EC 3.5.2.9). Catalysed by 5-oxoprolinase (ATP-hydrolysing) subunit C: Sbal223_0010.
- NADPH + Glutathione disulfide => NADP+ + Glutathione. 2 Glutathione + NADP+ <=> Glutathione disulfide + NADPH + H+ (R00115, EC 1.8.1.7). Catalysed by glutathione reductase (NADPH): Sbal223_4220.
- Glutathione => Glutathione disulfide. Hydrogen peroxide + 2 Glutathione <=> Glutathione disulfide + 2 H2O (R00274, EC 1.11.1.9). Catalysed by glutathione peroxidase: Sbal223_2975, Sbal223_1341.
- Glutathione => Cys-Gly + L-Glutamate. Glutathione + H2O <=> Cys-Gly + L-Glutamate (R00494, EC 3.4.19.13). Catalysed by gamma-glutamyltranspeptidase / glutathione hydrolase: Sbal223_1727, Sbal223_3632.
- Cys-Gly => Glycine + L-Cysteine. Cys-Gly + H2O <=> L-Cysteine + Glycine (R00899, EC 3.4.11.1, 3.4.11.2, 3.4.11.23, 3.4.13.-). Catalysed by leucyl aminopeptidase: Sbal223_3443, Sbal223_3349, Sbal223_1257; aminopeptidase N: Sbal223_1905, Sbal223_3404; dipeptidase D: Sbal223_3350, Sbal223_1725; PepB aminopeptidase: Sbal223_0874.
- Glutathione + L-Amino acid => (5-L-Glutamyl)-L-amino acid + Cys-Gly. Glutathione + L-Amino acid <=> Cys-Gly + (5-L-Glutamyl)-L-amino acid (R01262, EC 2.3.2.2). Catalysed by gamma-glutamyltranspeptidase / glutathione hydrolase: Sbal223_1727, Sbal223_3632.
- RX + Glutathione => R-S-Glutathione. RX + Glutathione <=> Halide + R-S-Glutathione (R03522, EC 2.5.1.18). Catalysed by glutathione S-transferase: Sbal223_3561, Sbal223_4215, Sbal223_3637, Sbal223_0005, Sbal223_1980, Sbal223_0265.
- R-S-Glutathione => R-S-Cysteinylglycine + L-Glutamate. R-S-Glutathione + H2O <=> R-S-Cysteinylglycine + L-Glutamate (R03916, EC 2.3.2.2). Catalysed by gamma-glutamyltranspeptidase / glutathione hydrolase: Sbal223_1727, Sbal223_3632.
- R-S-Cysteinylglycine => S-Substituted L-cysteine + Glycine. R-S-Cysteinylglycine + H2O <=> S-Substituted L-cysteine + Glycine (R04951, EC 3.4.11.1, 3.4.11.2, 3.4.11.23, 3.4.13.-). Catalysed by leucyl aminopeptidase: Sbal223_3443, Sbal223_3349, Sbal223_1257; aminopeptidase N: Sbal223_1905, Sbal223_3404; dipeptidase D: Sbal223_3350, Sbal223_1725; PepB aminopeptidase: Sbal223_0874.
- Glutathione => Glutathione disulfide. 2 Glutathione + ROOH <=> Glutathione disulfide + H2O + ROH (R12578, EC 1.11.1.27). Catalysed by glutaredoxin/glutathione-dependent peroxiredoxin: Sbal223_4137.
- NADP+ => NADPH. Isocitrate + NADP+ <=> 2-Oxoglutarate + CO2 + NADPH + H+ (R00267, EC 1.1.1.42). Catalysed by isocitrate dehydrogenase: Sbal223_1876.
- NADP+ => NADPH. 6-Phospho-D-gluconate + NADP+ <=> D-Ribulose 5-phosphate + CO2 + NADPH + H+ (R01528, EC 1.1.1.44). Catalysed by 6-phosphogluconate dehydrogenase: Sbal223_1534.
- NADP+ => NADPH. beta-D-Glucose 6-phosphate + NADP+ <=> D-Glucono-1,5-lactone 6-phosphate + NADPH + H+ (R02736, EC 1.1.1.363, 1.1.1.49). Catalysed by glucose-6-phosphate 1-dehydrogenase: Sbal223_2254.
- L-Ornithine => Putrescine. L-Ornithine <=> Putrescine + CO2 (R00670, EC 4.1.1.17). Catalysed by ornithine decarboxylase: Sbal223_3975, Sbal223_0489.
- Putrescine => Spermidine. S-Adenosylmethioninamine + Putrescine <=> 5'-Methylthioadenosine + Spermidine (R01920, EC 2.5.1.16). Catalysed by spermidine synthase: Sbal223_0914.
- Cadaverine => Aminopropylcadaverine. S-Adenosylmethioninamine + Cadaverine <=> 5'-Methylthioadenosine + Aminopropylcadaverine (R08359, EC 2.5.1.16). Catalysed by spermidine synthase: Sbal223_0914.

Modules complete in this genome
- Glutathione biosynthesis, glutamate => glutathione (M00118)
